Entner-Doudoroff pathway II (non-phosphorylative) in an organism or community that the file does not name
Subsystem of filtered-Reactions.tbl (DriesClose/Validation-PaRMMoSaHN), a genome-scale metabolic model of an organism or community that the file does not name. It holds 12 reactions and 5 genes.

- GLCN → H2O + 2-keto-3-deoxygluconate in the cytosol. D-gluconate hydro-lyase (2-dehydro-3-deoxy-D-gluconate-forming) (EC 4.2.1.140, 4.2.1.39), encoded by EGBHEG_21435.
- 3-Phospho-D-erythronate ⇌ H2O + Phosphoenol-4-deoxy-3-tetrulosonate in the cytosol. 3-Phospho-D-erythronate hydro-lyase (EC 4.2.1.11), encoded by EGBHEG_25955.
- ATP + Glycerate → H+ + ADP + 2-Phospho-D-glycerate in the cytosol. ATP:(R)-glycerate 2-phosphotransferase (EC 2.7.1.31), encoded by EGBHEG_08935.
- 2-Phospho-D-glycerate ⇌ H2O + Phosphoenolpyruvate in the cytosol. 2-phospho-D-glycerate hydro-lyase (phosphoenolpyruvate-forming) (EC 4.2.1.11), encoded by EGBHEG_25955.
- H+ + ADP + Phosphoenolpyruvate → Pyruvate + ATP in the cytosol. ATP:pyruvate 2-O-phosphotransferase (EC 2.7.1.40), encoded by EGBHEG_06850 or EGBHEG_25260.
- H+ + Phosphoenolpyruvate + GDP → Pyruvate + GTP in the cytosol. GTP:pyruvate 2-O-phosphotransferase (EC 2.7.1.40), encoded by EGBHEG_06850 or EGBHEG_25260.
- H+ + Phosphoenolpyruvate + CDP → Pyruvate + CTP in the cytosol. CTP:pyruvate 2-O-phosphotransferase (EC 2.7.1.40), encoded by EGBHEG_06850 or EGBHEG_25260.
- H+ + UDP + Phosphoenolpyruvate → Pyruvate + UTP in the cytosol. UTP:pyruvate 2-O-phosphotransferase (EC 2.7.1.40), encoded by EGBHEG_06850 or EGBHEG_25260.
- H+ + Phosphoenolpyruvate + IDP → Pyruvate + ITP in the cytosol. ITP:pyruvate 2-O-phosphotransferase (EC 2.7.1.40), encoded by EGBHEG_06850 or EGBHEG_25260.
- H+ + Phosphoenolpyruvate + dADP → Pyruvate + dATP in the cytosol. dATP:pyruvate 2-O-phosphotransferase (EC 2.7.1.40), encoded by EGBHEG_06850 or EGBHEG_25260.
- H+ + Phosphoenolpyruvate + dGDP → Pyruvate + dGTP in the cytosol. dGTP:pyruvate 2-O-phosphotransferase (EC 2.7.1.40), encoded by EGBHEG_06850 or EGBHEG_25260.
- H+ + Phosphoenolpyruvate + NDP → Pyruvate + NTP in the cytosol. NTP:pyruvate O2-phosphotransferase (EC 2.7.1.40), encoded by EGBHEG_06850 or EGBHEG_25260.

Genes: EGBHEG_06850, EGBHEG_25260, EGBHEG_25955, EGBHEG_21435, EGBHEG_08935